Biosynthesis of secondary metabolites - Subdoligranulum variabile (part 1 of 2)
KEGG pathway svj01110
Organism: Subdoligranulum variabile (Prokaryotes > Bacteria > Clostridia > Subdoligranulum)
Projected from a reference pathway through KEGG orthologs, so not all of it need apply to this organism.
Class: Pathway map

Valine/isoleucine biosynthesis, pyruvate => valine / 2-oxobutanoate => isoleucine (module M00019, complete in this genome):
1. Pyruvate <=> (S)-2-Acetolactate. (S)-2-Acetolactate + CO2 <=> 2 Pyruvate (R00226, EC 2.2.1.6). Catalysed by acetolactate synthase I/II/III large subunit: ilvB (NQ490_10385); acetolactate synthase I/III small subunit: ilvN (NQ490_10390).
2. (S)-2-Acetolactate <=> 3-Hydroxy-3-methyl-2-oxobutanoic acid (R05071, EC 1.1.1.86). Catalysed by ketol-acid reductoisomerase: ilvC (NQ490_10395).
3. 3-Hydroxy-3-methyl-2-oxobutanoic acid <=> (R)-2,3-Dihydroxy-3-methylbutanoate. (R)-2,3-Dihydroxy-3-methylbutanoate + NADP+ <=> 3-Hydroxy-3-methyl-2-oxobutanoic acid + NADPH + H+ (R04440, EC 1.1.1.86). Catalysed by ketol-acid reductoisomerase: ilvC.
* Alternative to steps 2-3: (S)-2-Acetolactate => (R)-2,3-Dihydroxy-3-methylbutanoate. (R)-2,3-Dihydroxy-3-methylbutanoate + NADP+ <=> (S)-2-Acetolactate + NADPH + H+ (R04439, EC 1.1.1.86). Catalysed by ketol-acid reductoisomerase: ilvC.
4. (R)-2,3-Dihydroxy-3-methylbutanoate <=> 3-Methyl-2-oxobutanoic acid. (R)-2,3-Dihydroxy-3-methylbutanoate <=> 3-Methyl-2-oxobutanoic acid + H2O (R04441, EC 4.2.1.9). Catalysed by dihydroxy-acid dehydratase: NQ490_09035, ilvD (NQ490_10400).
5. 3-Methyl-2-oxobutanoic acid <=> L-Valine. L-Valine + 2-Oxoglutarate <=> 3-Methyl-2-oxobutanoic acid + L-Glutamate (R01214, EC 2.6.1.42). Catalysed by branched-chain amino acid aminotransferase: NQ490_04410.
6. New starting compound: 2-Oxobutanoate <=> (S)-2-Aceto-2-hydroxybutanoate. Pyruvate + 2-Oxobutanoate <=> (S)-2-Aceto-2-hydroxybutanoate + CO2 (R08648, EC 2.2.1.6). Catalysed by acetolactate synthase I/II/III large subunit: ilvB; acetolactate synthase I/III small subunit: ilvN.
7. (S)-2-Aceto-2-hydroxybutanoate <=> (R)-3-Hydroxy-3-methyl-2-oxopentanoate (R05069, EC 1.1.1.86). Catalysed by ketol-acid reductoisomerase: ilvC.
8. (R)-3-Hydroxy-3-methyl-2-oxopentanoate <=> (R)-2,3-Dihydroxy-3-methylpentanoate. (R)-2,3-Dihydroxy-3-methylpentanoate + NADP+ <=> (R)-3-Hydroxy-3-methyl-2-oxopentanoate + NADPH + H+ (R05068, EC 1.1.1.86). Catalysed by ketol-acid reductoisomerase: ilvC.
9. (R)-2,3-Dihydroxy-3-methylpentanoate <=> (S)-3-Methyl-2-oxopentanoic acid. (R)-2,3-Dihydroxy-3-methylpentanoate <=> (S)-3-Methyl-2-oxopentanoic acid + H2O (R05070, EC 4.2.1.9). Catalysed by dihydroxy-acid dehydratase: NQ490_09035, ilvD.
10. (S)-3-Methyl-2-oxopentanoic acid <=> L-Isoleucine. L-Isoleucine + 2-Oxoglutarate <=> (S)-3-Methyl-2-oxopentanoic acid + L-Glutamate (R02199, EC 2.6.1.42). Catalysed by branched-chain amino acid aminotransferase: NQ490_04410.

Lysine biosynthesis, DAP aminotransferase pathway, aspartate => lysine (module M00527, complete in this genome):
1. L-Aspartate <=> 4-Phospho-L-aspartate. ATP + L-Aspartate <=> ADP + 4-Phospho-L-aspartate (R00480, EC 2.7.2.4). Catalysed by aspartate kinase: NQ490_01655.
2. 4-Phospho-L-aspartate <=> L-Aspartate 4-semialdehyde. L-Aspartate 4-semialdehyde + Orthophosphate + NADP+ <=> 4-Phospho-L-aspartate + NADPH + H+ (R02291, EC 1.2.1.11). Catalysed by aspartate-semialdehyde dehydrogenase: asd (NQ490_14775).
3. L-Aspartate 4-semialdehyde <=> (2S,4S)-4-Hydroxy-2,3,4,5-tetrahydrodipicolinate. L-Aspartate 4-semialdehyde + Pyruvate <=> (2S,4S)-4-Hydroxy-2,3,4,5-tetrahydrodipicolinate + H2O (R10147, EC 4.3.3.7). Catalysed by 4-hydroxy-tetrahydrodipicolinate synthase: NQ490_09615, dapA (NQ490_14780).
4. (2S,4S)-4-Hydroxy-2,3,4,5-tetrahydrodipicolinate <=> 2,3,4,5-Tetrahydrodipicolinate. 2,3,4,5-Tetrahydrodipicolinate + NAD+ + H2O <=> (2S,4S)-4-Hydroxy-2,3,4,5-tetrahydrodipicolinate + NADH + H+ (R04198, EC 1.17.1.8). Catalysed by 4-hydroxy-tetrahydrodipicolinate reductase: dapB (NQ490_14785). Alternatively: 2,3,4,5-Tetrahydrodipicolinate + NADP+ + H2O <=> (2S,4S)-4-Hydroxy-2,3,4,5-tetrahydrodipicolinate + NADPH + H+ (R04199, EC 1.17.1.8). Catalysed by 4-hydroxy-tetrahydrodipicolinate reductase: dapB.
5. 2,3,4,5-Tetrahydrodipicolinate <=> LL-2,6-Diaminoheptanedioate. LL-2,6-Diaminoheptanedioate + 2-Oxoglutarate <=> 2,3,4,5-Tetrahydrodipicolinate + L-Glutamate + H2O (R07613, EC 2.6.1.83). Catalysed by LL-diaminopimelate aminotransferase: NQ490_03510, NQ490_04225.
6. LL-2,6-Diaminoheptanedioate <=> meso-2,6-Diaminoheptanedioate (R02735, EC 5.1.1.7). Catalysed by diaminopimelate epimerase: dapF (NQ490_03520).
7. meso-2,6-Diaminoheptanedioate <=> L-Lysine. meso-2,6-Diaminoheptanedioate <=> L-Lysine + CO2 (R00451, EC 4.1.1.20). Catalysed by diaminopimelate decarboxylase: NQ490_14215.

Threonine biosynthesis, aspartate => homoserine => threonine (module M00018, complete in this genome):
1. L-Aspartate <=> 4-Phospho-L-aspartate. Reaction R00480 (NQ490_01655), as in step 1 of module M00527.
2. 4-Phospho-L-aspartate <=> L-Aspartate 4-semialdehyde. Reaction R02291 (asd), as in step 2 of module M00527.
3. L-Aspartate 4-semialdehyde <=> L-Homoserine. L-Homoserine + NAD+ <=> L-Aspartate 4-semialdehyde + NADH + H+ (R01773, EC 1.1.1.3). Catalysed by homoserine dehydrogenase: NQ490_01665. Alternatively: L-Homoserine + NADP+ <=> L-Aspartate 4-semialdehyde + NADPH + H+ (R01775, EC 1.1.1.3). Catalysed by homoserine dehydrogenase: NQ490_01665.
4. L-Homoserine <=> O-Phospho-L-homoserine. ATP + L-Homoserine <=> ADP + O-Phospho-L-homoserine (R01771, EC 2.7.1.39). Catalysed by homoserine kinase: thrB (NQ490_01660).
5. O-Phospho-L-homoserine <=> L-Threonine. O-Phospho-L-homoserine + H2O <=> L-Threonine + Orthophosphate (R01466, EC 4.2.3.1). Catalysed by threonine synthase: thrC (NQ490_14500).

Leucine biosynthesis, 2-oxoisovalerate => 2-oxoisocaproate (module M00432, complete in this genome):
1. 3-Methyl-2-oxobutanoic acid + Acetyl-CoA <=> alpha-Isopropylmalate. alpha-Isopropylmalate + CoA <=> Acetyl-CoA + 3-Methyl-2-oxobutanoic acid + H2O (R01213, EC 2.3.3.13). Catalysed by 2-isopropylmalate synthase: NQ490_01425.
2. alpha-Isopropylmalate <=> (2R,3S)-3-Isopropylmalate. alpha-Isopropylmalate <=> 2-Isopropylmaleate + H2O (R03968, EC 4.2.1.33). Catalysed by 3-isopropylmalate/(R)-2-methylmalate dehydratase large subunit: leuC (NQ490_01420); 3-isopropylmalate/(R)-2-methylmalate dehydratase small subunit: leuD (NQ490_01415). Then: (2R,3S)-3-Isopropylmalate <=> 2-Isopropylmaleate + H2O (R04001, EC 4.2.1.33). Catalysed by 3-isopropylmalate/(R)-2-methylmalate dehydratase large subunit: leuC; 3-isopropylmalate/(R)-2-methylmalate dehydratase small subunit: leuD.
3. (2R,3S)-3-Isopropylmalate => 4-Methyl-2-oxopentanoate. (2R,3S)-3-Isopropylmalate + NAD+ <=> (2S)-2-Isopropyl-3-oxosuccinate + NADH + H+ (R04426, EC 1.1.1.85). Catalysed by 3-isopropylmalate dehydrogenase: leuB (NQ490_01410). Then: 4-Methyl-2-oxopentanoate + CO2 <=> (2S)-2-Isopropyl-3-oxosuccinate (R01652). Non-enzymatic.

dTDP-L-Rha biosynthesis, Glc-1P => dTDP-L-Rha (module M00793, complete in this genome):
1. D-Glucose 1-phosphate <=> dTDP-glucose. dTTP + D-Glucose 1-phosphate <=> Diphosphate + dTDP-glucose (R02328, EC 2.7.7.24). Catalysed by glucose-1-phosphate thymidylyltransferase: rfbA (NQ490_13210).
2. dTDP-glucose <=> dTDP-4-oxo-6-deoxy-D-glucose. dTDP-glucose <=> dTDP-4-oxo-6-deoxy-D-glucose + H2O (R06513, EC 4.2.1.46). Catalysed by dTDP-glucose 4,6-dehydratase: rfbB (NQ490_13220).
3. dTDP-4-oxo-6-deoxy-D-glucose <=> dTDP-4-dehydro-beta-L-rhamnose (R06514, EC 5.1.3.13). Catalysed by dTDP-4-dehydrorhamnose 3,5-epimerase: rfbC (NQ490_10995).
4. dTDP-4-dehydro-beta-L-rhamnose <=> dTDP-L-rhamnose. dTDP-L-rhamnose + NADP+ <=> dTDP-4-dehydro-beta-L-rhamnose + NADPH + H+ (R02777, EC 1.1.1.133). Catalysed by dTDP-4-dehydrorhamnose reductase: NQ490_04350, rfbD (NQ490_13215).

Cysteine biosynthesis, serine => cysteine (module M00021, complete in this genome):
1. L-Serine <=> O-Acetyl-L-serine. L-Serine + Acetyl-CoA <=> O-Acetyl-L-serine + CoA (R00586, EC 2.3.1.30). Catalysed by serine O-acetyltransferase: cysE (NQ490_01745).
2. O-Acetyl-L-serine + Hydrogen sulfide <=> L-Cysteine. O-Acetyl-L-serine + Hydrogen sulfide <=> L-Cysteine + Acetate (R00897, EC 2.5.1.47). Catalysed by cysteine synthase: cysK (NQ490_05195).

Histidine biosynthesis, PRPP => histidine (module M00026, partly present):
1. 5-Phospho-alpha-D-ribose 1-diphosphate <=> 1-(5-Phospho-D-ribosyl)-ATP. Reaction R01071. No gene is listed for this step.
2. 1-(5-Phospho-D-ribosyl)-ATP <=> Phosphoribosyl-AMP. 1-(5-Phospho-D-ribosyl)-ATP + H2O <=> Phosphoribosyl-AMP + Diphosphate (R04035, EC 3.6.1.31). Catalysed by phosphoribosyl-AMP cyclohydrolase / phosphoribosyl-ATP pyrophosphohydrolase: hisIE (NQ490_12130).
3. Phosphoribosyl-AMP <=> 5-(5-Phospho-D-ribosylaminoformimino)-1-(5-phosphoribosyl)-imidazole-4-carboxamide. Phosphoribosyl-AMP + H2O <=> 5-(5-Phospho-D-ribosylaminoformimino)-1-(5-phosphoribosyl)-imidazole-4-carboxamide (R04037, EC 3.5.4.19). Catalysed by phosphoribosyl-AMP cyclohydrolase / phosphoribosyl-ATP pyrophosphohydrolase: hisIE.
4. 5-(5-Phospho-D-ribosylaminoformimino)-1-(5-phosphoribosyl)-imidazole-4-carboxamide <=> N-(5'-Phospho-D-1'-ribulosylformimino)-5-amino-1-(5''-phospho-D-ribosyl)-4-imidazolecarboxamide (R04640, EC 5.3.1.16). Catalysed by phosphoribosylformimino-5-aminoimidazole carboxamide ribotide isomerase: hisA (NQ490_12120).
5. N-(5'-Phospho-D-1'-ribulosylformimino)-5-amino-1-(5''-phospho-D-ribosyl)-4-imidazolecarboxamide <=> D-erythro-1-(Imidazol-4-yl)glycerol 3-phosphate. N-(5'-Phospho-D-1'-ribulosylformimino)-5-amino-1-(5''-phospho-D-ribosyl)-4-imidazolecarboxamide + L-Glutamine <=> D-erythro-1-(Imidazol-4-yl)glycerol 3-phosphate + 1-(5'-Phosphoribosyl)-5-amino-4-imidazolecarboxamide + L-Glutamate (R04558, EC 4.3.2.10). Catalysed by imidazole glycerol-phosphate synthase subunit HisF: NQ490_04005, hisF (NQ490_12125); imidazole glycerol-phosphate synthase subunit HisH: hisH (NQ490_04000), hisH (NQ490_12115).
6. D-erythro-1-(Imidazol-4-yl)glycerol 3-phosphate <=> 3-(Imidazol-4-yl)-2-oxopropyl phosphate. D-erythro-1-(Imidazol-4-yl)glycerol 3-phosphate <=> 3-(Imidazol-4-yl)-2-oxopropyl phosphate + H2O (R03457, EC 4.2.1.19). Catalysed by imidazoleglycerol-phosphate dehydratase: hisB (NQ490_09675).
7. 3-(Imidazol-4-yl)-2-oxopropyl phosphate <=> L-Histidinol phosphate. L-Histidinol phosphate + 2-Oxoglutarate <=> 3-(Imidazol-4-yl)-2-oxopropyl phosphate + L-Glutamate (R03243, EC 2.6.1.9). Catalysed by histidinol-phosphate aminotransferase: hisC (NQ490_12110).
8. L-Histidinol phosphate <=> L-Histidinol. Reaction R03013. No gene is listed for this step.
9. L-Histidinol <=> L-Histidinal. L-Histidinol + NAD+ <=> L-Histidinal + NADH + H+ (R03012, EC 1.1.1.23). Catalysed by histidinol dehydrogenase: hisD (NQ490_12105).
10. L-Histidinal <=> L-Histidine. L-Histidinal + H2O + NAD+ <=> L-Histidine + NADH + H+ (R01163, EC 1.1.1.23). Catalysed by histidinol dehydrogenase: hisD.

C5 isoprenoid biosynthesis, non-mevalonate pathway (module M00096, partly present):
1. D-Glyceraldehyde 3-phosphate + Pyruvate <=> 1-Deoxy-D-xylulose 5-phosphate. Pyruvate + D-Glyceraldehyde 3-phosphate <=> 1-Deoxy-D-xylulose 5-phosphate + CO2 (R05636, EC 2.2.1.7). Catalysed by 1-deoxy-D-xylulose-5-phosphate synthase: dxs (NQ490_14685).
2. 1-Deoxy-D-xylulose 5-phosphate <=> 2-C-Methyl-D-erythritol 4-phosphate. 2-C-Methyl-D-erythritol 4-phosphate + NADP+ <=> 1-Deoxy-D-xylulose 5-phosphate + NADPH + H+ (R05688, EC 1.1.1.267). Catalysed by 1-deoxy-D-xylulose-5-phosphate reductoisomerase: dxr (NQ490_13690).
3. 2-C-Methyl-D-erythritol 4-phosphate <=> 4-(Cytidine 5'-diphospho)-2-C-methyl-D-erythritol. Reaction R05633. No gene is listed for this step.
4. 4-(Cytidine 5'-diphospho)-2-C-methyl-D-erythritol <=> 2-Phospho-4-(cytidine 5'-diphospho)-2-C-methyl-D-erythritol. Reaction R05634. No gene is listed for this step.
5. 2-Phospho-4-(cytidine 5'-diphospho)-2-C-methyl-D-erythritol <=> 2-C-Methyl-D-erythritol 2,4-cyclodiphosphate. 2-Phospho-4-(cytidine 5'-diphospho)-2-C-methyl-D-erythritol <=> 2-C-Methyl-D-erythritol 2,4-cyclodiphosphate + CMP (R05637, EC 4.6.1.12). Catalysed by 2-C-methyl-D-erythritol 2,4-cyclodiphosphate synthase: ispF (NQ490_13765).
6. 2-C-Methyl-D-erythritol 2,4-cyclodiphosphate <=> 1-Hydroxy-2-methyl-2-butenyl 4-diphosphate. 2-C-Methyl-D-erythritol 2,4-cyclodiphosphate + 2 Reduced ferredoxin <=> 1-Hydroxy-2-methyl-2-butenyl 4-diphosphate + H2O + 2 Oxidized ferredoxin (R08689, EC 1.17.7.1). Catalysed by (E)-4-hydroxy-3-methylbut-2-enyl-diphosphate synthase: ispG (NQ490_13700). Alternatively: 1-Hydroxy-2-methyl-2-butenyl 4-diphosphate + H2O + Oxidized flavodoxin <=> 2-C-Methyl-D-erythritol 2,4-cyclodiphosphate + Reduced flavodoxin (R10859, EC 1.17.7.3). Catalysed by (E)-4-hydroxy-3-methylbut-2-enyl-diphosphate synthase: ispG.
7. 1-Hydroxy-2-methyl-2-butenyl 4-diphosphate <=> Isopentenyl diphosphate. Reaction R05884. No gene is listed for this step.
8. Isopentenyl diphosphate <=> Dimethylallyl diphosphate. Reaction R01123. No gene is listed for this step.

Ornithine-ammonia cycle (module M00978, partly present):
1. Ammonia <=> L-Glutamine. ATP + L-Glutamate + Ammonia <=> ADP + Orthophosphate + L-Glutamine (R00253, EC 6.3.1.2). Catalysed by glutamine synthetase: NQ490_08650, NQ490_08655.
2. L-Glutamine <=> Carbamoyl phosphate. 2 ATP + L-Glutamine + HCO3- + H2O <=> 2 ADP + Orthophosphate + L-Glutamate + Carbamoyl phosphate (R00575, EC 6.3.5.5). Catalysed by carbamoyl-phosphate synthase large subunit: carB (NQ490_01710); carbamoyl-phosphate synthase small subunit: carA (NQ490_01715).
3. Carbamoyl phosphate <=> L-Citrulline. Carbamoyl phosphate + L-Ornithine <=> Orthophosphate + L-Citrulline (R01398, EC 2.1.3.3). Catalysed by ornithine carbamoyltransferase: argF (NQ490_05870), argF (NQ490_08620).
4. L-Citrulline <=> N-(L-Arginino)succinate. ATP + L-Citrulline + L-Aspartate <=> AMP + Diphosphate + N-(L-Arginino)succinate (R01954, EC 6.3.4.5). Catalysed by argininosuccinate synthase: NQ490_05900.
5. N-(L-Arginino)succinate <=> L-Arginine. N-(L-Arginino)succinate <=> Fumarate + L-Arginine (R01086, EC 4.3.2.1). Catalysed by argininosuccinate lyase: argH (NQ490_05895).
6. L-Arginine <=> CO2 + Ammonia. Reaction R13308. No gene is listed for this step.

C10-C20 isoprenoid biosynthesis, bacteria (module M00364, partly present):
1. Dimethylallyl diphosphate + Isopentenyl diphosphate <=> Geranyl diphosphate. Dimethylallyl diphosphate + Isopentenyl diphosphate <=> Diphosphate + Geranyl diphosphate (R01658, EC 2.5.1.1). Catalysed by geranylgeranyl diphosphate synthase, type II: NQ490_14675.
2. Geranyl diphosphate + Isopentenyl diphosphate <=> trans,trans-Farnesyl diphosphate. Geranyl diphosphate + Isopentenyl diphosphate <=> Diphosphate + trans,trans-Farnesyl diphosphate (R02003, EC 2.5.1.10). Catalysed by geranylgeranyl diphosphate synthase, type II: NQ490_14675.
3. trans,trans-Farnesyl diphosphate + Isopentenyl diphosphate <=> Geranylgeranyl diphosphate. trans,trans-Farnesyl diphosphate + Isopentenyl diphosphate <=> Diphosphate + Geranylgeranyl diphosphate (R02061, EC 2.5.1.29). Catalysed by geranylgeranyl diphosphate synthase, type II: NQ490_14675.

Trehalose biosynthesis, D-glucose-1P => trehalose (module M00565, partly present):
1. D-Glucose 1-phosphate <=> ADP-glucose. ATP + D-Glucose 1-phosphate <=> Diphosphate + ADP-glucose (R00948, EC 2.7.7.27). Catalysed by glucose-1-phosphate adenylyltransferase: NQ490_12870.
2. ADP-glucose <=> Amylose. ADP-glucose + Amylose <=> ADP + Amylose (R02421, EC 2.4.1.21). Catalysed by starch synthase: glgA (NQ490_12880).
3. Amylose <=> Starch (R02110, EC 2.4.1.18). Catalysed by 1,4-alpha-glucan branching enzyme: glgB (NQ490_02805), glgB (NQ490_12865).
4. Starch <=> Maltodextrin. Reaction R11261. No gene is listed for this step.
5. Maltodextrin <=> 1-alpha-D-[(1->4)-alpha-D-Glucosyl](n-1)-alpha-D-glucopyranoside. Reaction R01824. No gene is listed for this step.
6. 1-alpha-D-[(1->4)-alpha-D-Glucosyl](n-1)-alpha-D-glucopyranoside <=> alpha,alpha-Trehalose. Reaction R11256. No gene is listed for this step.

Further reactions:
* Acetyl-CoA <=> Acetoacetyl-CoA. 2 Acetyl-CoA <=> CoA + Acetoacetyl-CoA (R00238, EC 2.3.1.9). Catalysed by acetyl-CoA C-acetyltransferase: NQ490_10955.
* L-Glutamate <=> L-Glutamyl-tRNA(Glu). tRNA(Glu) + L-Glutamate + ATP <=> L-Glutamyl-tRNA(Glu) + Diphosphate + AMP (R05578, EC 6.1.1.17). Catalysed by glutamyl-tRNA synthetase: gluQRS (NQ490_07515), gltX (NQ490_08705).
* 2-Phosphoglycolate <=> Glycolate. 2-Phosphoglycolate + H2O <=> Glycolate + Orthophosphate (R01334, EC 3.1.3.18). Catalysed by phosphoglycolate phosphatase: NQ490_07395, NQ490_13340.
* Glycine <=> L-Serine. 5,10-Methylenetetrahydrofolate + Glycine + H2O <=> Tetrahydrofolate + L-Serine (R00945, EC 2.1.2.1). Catalysed by glycine hydroxymethyltransferase: NQ490_09670.
* Anthraniloyl-CoA <=> 2-Methylquinolin-4-ol. Anthraniloyl-CoA + 2 Malonyl-CoA <=> 2-Methylquinolin-4-ol + 3 CO2 + 3 CoA (R12049, EC 2.3.1.-). Catalysed by acyl carrier protein: acpP (NQ490_01335), NQ490_01685, acpP (NQ490_03525).
* Indoleglycerol phosphate <=> Indole. Indoleglycerol phosphate <=> Indole + D-Glyceraldehyde 3-phosphate (R02340, EC 4.2.1.20). Catalysed by tryptophan synthase beta chain: NQ490_09865.
* L-Methionine <=> S-Adenosyl-L-methionine. Orthophosphate + Diphosphate + S-Adenosyl-L-methionine <=> ATP + L-Methionine + H2O (R00177, EC 2.5.1.6). Catalysed by S-adenosylmethionine synthetase: metK (NQ490_14130).
* Phosphoenolpyruvate + D-Erythrose 4-phosphate <=> 2-Dehydro-3-deoxy-D-arabino-heptonate 7-phosphate. Phosphoenolpyruvate + D-Erythrose 4-phosphate + H2O <=> 2-Dehydro-3-deoxy-D-arabino-heptonate 7-phosphate + Orthophosphate (R01826, EC 2.5.1.54). Catalysed by 3-deoxy-7-phosphoheptulonate synthase: aroF (NQ490_10415), aroF (NQ490_11800).
* Shikimate 3-phosphate <=> 5-O-(1-Carboxyvinyl)-3-phosphoshikimate. Phosphoenolpyruvate + Shikimate 3-phosphate <=> Orthophosphate + 5-O-(1-Carboxyvinyl)-3-phosphoshikimate (R03460, EC 2.5.1.19). Catalysed by 3-phosphoshikimate 1-carboxyvinyltransferase: aroA (NQ490_11795).
* 5-O-(1-Carboxyvinyl)-3-phosphoshikimate <=> Chorismate. 5-O-(1-Carboxyvinyl)-3-phosphoshikimate <=> Chorismate + Orthophosphate (R01714, EC 4.2.3.5). Catalysed by chorismate synthase: aroC (NQ490_11810).
* Acetyl-CoA + Oxaloacetate <=> Citrate. Citrate + CoA <=> Acetyl-CoA + H2O + Oxaloacetate (R00351, EC 2.3.3.5). Catalysed by 2-methylcitrate synthase: NQ490_05205, NQ490_09695.
* Indoleglycerol phosphate <=> L-Tryptophan. L-Serine + Indoleglycerol phosphate <=> L-Tryptophan + D-Glyceraldehyde 3-phosphate + H2O (R02722, EC 4.2.1.20). Catalysed by tryptophan synthase beta chain: NQ490_09865.
* Chorismate <=> Prephenate (R01715, EC 5.4.99.5). Catalysed by chorismate mutase: NQ490_01670.
* Phenylpyruvate <=> L-Phenylalanine. L-Phenylalanine + 2-Oxoglutarate <=> Phenylpyruvate + L-Glutamate (R00694, EC 2.6.1.1, 2.6.1.9). Catalysed by histidinol-phosphate aminotransferase: hisC; aspartate aminotransferase: NQ490_07390.
* trans,trans-Farnesyl diphosphate <=> di-trans,poly-cis-Undecaprenyl diphosphate. trans,trans-Farnesyl diphosphate + 8 Isopentenyl diphosphate <=> di-trans,poly-cis-Undecaprenyl diphosphate + 8 Diphosphate (R06447, EC 2.5.1.31). Catalysed by undecaprenyl diphosphate synthase: uppS (NQ490_11725).
* Acyl-carrier protein + Malonyl-CoA <=> Malonyl-[acyl-carrier protein]. Malonyl-CoA + Acyl-carrier protein <=> CoA + Malonyl-[acyl-carrier protein] (R01626, EC 2.3.1.39). Catalysed by [acyl-carrier-protein] S-malonyltransferase: fabD (NQ490_01310).
* Acetyl-CoA <=> Malonyl-CoA. ATP + Acetyl-CoA + HCO3- <=> ADP + Orthophosphate + Malonyl-CoA (R00742, EC 6.4.1.2). Catalysed by acetyl-CoA carboxylase carboxyl transferase subunit alpha: NQ490_01325; acetyl-CoA carboxylase carboxyl transferase subunit beta: accD (NQ490_01330).
* Acetaldehyde <=> Acetate. Acetaldehyde + NAD+ + H2O <=> Acetate + NADH + H+ (R00710, EC 1.2.1.3). Catalysed by aldehyde dehydrogenase (NAD+): NQ490_04925.
* cis-beta-D-Glucosyl-2-hydroxycinnamate <=> cis-2-Hydroxycinnamate. cis-beta-D-Glucosyl-2-hydroxycinnamate + H2O <=> cis-2-Hydroxycinnamate + D-Glucose (R04998, EC 3.2.1.21). Catalysed by beta-glucosidase: NQ490_00115, NQ490_05660, NQ490_06520, NQ490_09115, NQ490_10320; beta-glucosidase: NQ490_00145.
* Malonyl-CoA <=> Dodecanoyl-[acyl-carrier protein]. Malonyl-CoA + Acetyl-CoA <=> Dodecanoyl-[acyl-carrier protein] (R11671). Catalysed by 3-oxoacyl-[acyl-carrier protein] reductase: fabG (NQ490_01305), fabG (NQ490_13870); [acyl-carrier-protein] S-malonyltransferase: fabD.
* L-Aspartate <=> Oxaloacetate. L-Aspartate + 2-Oxoglutarate <=> Oxaloacetate + L-Glutamate (R00355, EC 2.6.1.1). Catalysed by aspartate aminotransferase: NQ490_07390.
* Oxaloacetate <=> Phosphoenolpyruvate. ATP + Oxaloacetate <=> ADP + Phosphoenolpyruvate + CO2 (R00341, EC 4.1.1.49). Catalysed by phosphoenolpyruvate carboxykinase (ATP): pckA (NQ490_05825).
* Pyruvate <=> Phosphoenolpyruvate. ATP + Pyruvate <=> ADP + Phosphoenolpyruvate (R00200, EC 2.7.1.40). Catalysed by pyruvate kinase: pyk (NQ490_00570).
